SRR9275132.asm1 (Gibbons-Lab/2021_microbiome_course_data): Reactions with no subsystem
Organism: an organism or community that the file does not name
53 reactions and 43 genes.

1. Aryl alcohol dehydrogenase (AALDH)
   NADH + Phenylacetaldehyde <-> NAD+ + Phenylethyl alcohol  (cytosol)
   Genes: k141_530_12

2. Phosphoadenylyl selenate reductase  thioredoxin (ADSELR)
   3'-Phosphoadenylylselenate + Reduced thioredoxin -> 2 H+ + Adenosine 3',5'-bisphosphate + Selenite + Oxidized thioredoxin  (cytosol)
   Genes: k141_148_89 or k141_554_27 or k141_847_212

3. Phosphomethylpyrimidine synthase (AHMMPS2)
   5-amino-1-(5-phospho-D-ribosyl)imidazole + S-Adenosyl-L-methionine -> 4-Amino-2-methyl-5-phosphomethylpyrimidine + Carbon monoxide + 5'-Deoxyadenosine + Formate + H+ + L-Methionine  (cytosol)
   Genes: k141_667_24

4. 4-amino-5-hydroxymethyl-2-methylpyrimidine 5-phosphotransferase (ATP) (AHMMPDPT)
   4-Amino-2-methyl-5-phosphomethylpyrimidine + ATP -> 2-Methyl-4-amino-5-hydroxymethylpyrimidine diphosphate + ADP + H+  (cytosol)

5. Biomass reaction (Growth)
   0.000223 10-Formyltetrahydrofolate + 0.513689 L-Alanine + 0.000223 S-Adenosyl-L-methionine + 0.295792 L-Arginine + 0.241055 L-Asparagine + 0.241055 L-Aspartate + 54.1248 ATP + 0.005205 Calcium + 0.005205 Chloride + 0.000576 CoA + 0.0001 Co2+ + 0.133508 CTP + 0.000709 Copper + 0.09158 L-Cysteine + 0.026166 DATP + 0.027017 DCTP + 0.027017 DGTP + 0.026166 DTTP + 0.000223 FAD + 0.006715 Fe2+ + 0.007808 Iron (Fe3+) + 0.26316 L-Glutamine + 0.26316 L-Glutamate + 0.612638 Glycine + 0.215096 GTP + 48.6015 H2O + 0.094738 L-Histidine + 0.290529 L-Isoleucine + 0.195193 Potassium + 0.450531 L-Leucine + 0.343161 L-Lysine + 0.153686 L-Methionine + 0.008675 Magnesium + 0.000223 5,10-Methylenetetrahydrofolate + 0.000691 Manganese + 0.0001 Menaquinol 8 + 0.001831 NAD+ + 0.000447 NADP+ + 0.185265 L-Phenylalanine + 0.221055 L-Proline + 0.000223 Pyridoxal 5'-phosphate + 0.000223 Riboflavin C17H20N4O6 + 0.215792 L-Serine + 0.004338 Sulfate + 0.000223 5,6,7,8-Tetrahydrofolate + 0.000223 Thiamine diphosphate + 0.253687 L-Threonine + 0.056843 L-Tryptophan + 0.137896 L-Tyrosine + 0.1 Undecaprenyl-diphospho-N-acetylmuramoyl-(N-acetylglucosamine)-L-ala-D-glu-meso-2,6-diaminopimeloyl-D-ala-D-ala + 0.144104 UTP + 0.423162 L-Valine + 0.000341 Zinc -> 53.95 ADP + 53.95 H+ + 53.9457 Phosphate + 0.773903 Diphosphate  (cytosol)

6. Phosphoribosylaminoimidazole carboxylase (AIRCra)
   5-amino-1-(5-phospho-D-ribosyl)imidazole + ATP + CO2 + H2O -> 5-Carboxyamino-1-(5-phospho-D-ribosyl)imidazole + ADP + 2 H+ + Phosphate  (cytosol)
   Genes: k141_629_1

7. Phosphoribosylaminoimidazole carboxymutase (AIRCrb)
   5-Carboxyamino-1-(5-phospho-D-ribosyl)imidazole -> 5-amino-1-(5-phospho-D-ribosyl)imidazole-4-carboxylate  (cytosol)
   Genes: k141_73_1

8. Alcohol dehydrogenase  forward rxn  ethanol   acetaldehyde (ALCDpp)
   Ethanol + Pyrroloquinoline-quinone -> Acetaldehyde + Reduced pyrroloquinoline-quinone  (periplasm)
   Genes: k141_135_41

9. Anthranilate synthase (NH3) (ANSN)
   Chorismate + Ammonia -> Anthranilate + H2O + Pyruvate  (cytosol)
   Genes: k141_47_33 and k141_47_34

10. Pyruvate acetaldehydetransferase (decarboxylating) (ACLSa_1)
   2 H+ + Pyruvate + Thiamine diphosphate -> 2-(alpha-Hydroxyethyl)thiamine diphosphate + CO2  (cytosol)
   Genes: k141_1020_4 and k141_1020_5

11. 2-aceto-2-hydroxybutanoate synthase (ACHBS2)
   2-(alpha-Hydroxyethyl)thiamine diphosphate + 2-Oxobutanoate -> (S)-2-Aceto-2-hydroxybutanoate + H+ + Thiamine diphosphate  (cytosol)
   Genes: k141_1020_4 and k141_1020_5

12. PDC
   2-(alpha-Hydroxyethyl)thiamine diphosphate <-> Acetaldehyde + Thiamine diphosphate  (cytosol)

13. Acetolactate synthase (ACLSb_1)
   2-(alpha-Hydroxyethyl)thiamine diphosphate + Pyruvate -> (S)-2-Acetolactate + H+ + Thiamine diphosphate  (cytosol)
   Genes: k141_1020_4 and k141_1020_5

14. L-alanine dehydrogenase (ALAD_L2)
   2 H+ + NADH + Ammonia + Pyruvate -> L-Alanine + H2O + NAD+  (cytosol)
   Genes: k141_606_36

15. L-aspartate oxidase (deaminating; oxaloacetate) (ASPO5_2)
   L-Aspartate + H2O + O2 -> Hydrogen peroxide + H+ + Ammonia + Oxaloacetate  (cytosol)
   Genes: k141_386_238

16. CTP synthase (NH3) (CTPS1_2)
   ATP + Ammonia + UTP -> ADP + CTP + H+ + Phosphate  (cytosol)
   Genes: k141_421_1

17. Diaminohydroxyphosphoribosylaminopyrimidine deaminase (DHPPDA_2)
   2 5 Diamino 6 hydroxy 4 5 phosphoribosylamino pyrimidine + H2O -> 5-Amino-6-(5'-phosphoribosylamino)uracil + Ammonia  (cytosol)
   Genes: k141_386_13

18. FGFT
   N2-Formyl-N1-(5-phospho-D-ribosyl)glycinamide + 2 H+ + 5,6,7,8-Tetrahydrofolate -> N1-(5-Phospho-D-ribosyl)glycinamide + H2O + 5,10-Methenyltetrahydrofolate  (cytosol)
   Genes: k141_1004_5 or k141_680_151

19. Flavodoxin reductase (NADPH) (FLDR), EC 1.19.1.1
   Flavodoxin (oxidized) - obsolete + H+ + NADPH -> Flavodoxin (reduced) - obsolete + NADP+  (cytosol)
   Genes: k141_754_5 or (k141_454_15 and k141_754_5)

20. Fumarate reductase NADH (FRDx)
   Fumarate + H+ + NADH -> NAD+ + Succinate  (cytosol)
   Genes: k141_120_7

21. Aldose 1 epimerase (GALM)
   D-Galactose <-> Alpha D galactose  (cytosol)
   Genes: k141_6_130

22. Galactokinase (GALK2)
   Alpha D galactose + ATP -> ADP + Alpha-D-Galactose 1-phosphate + H+  (cytosol)
   Genes: k141_6_128

23. Glutamine synthetase (GLNS_1)
   ATP + L-Glutamate + Ammonia -> ADP + L-Glutamine + Phosphate  (cytosol)
   Genes: k141_793_4 or k141_932_59

24. Glutamyl tRNA synthetase (GLUTRS_2)
   ATP + L-Glutamate + TRNA (Glu) -> AMP + L-Glutamyl-tRNA(Glu) + Diphosphate  (cytosol)
   Genes: k141_305_1

25. Glutaredoxin reductase (GRXR), EC 1.8.4.2
   Glutaredoxin (oxidized) + 2 Reduced glutathione -> Glutaredoxin (reduced) + Oxidized glutathione  (cytosol)

26. Carboxylic acid dissociation (H2CO3D2)
   H+ + Bicarbonate <-> Carbonic acid  (cytosol)
   Genes: none (spontaneous)

27. Histidinol dehydrogenase (HISTDa_1)
   L-Histidinol + NAD+ -> 2 H+ + L-Histidinal + NADH  (cytosol)
   Genes: k141_554_20

28. Histidinal dehydrogenase (HISTDb_1)
   H2O + L-Histidinal + NAD+ -> H+ + L-Histidine + NADH  (cytosol)
   Genes: k141_554_20

29. Hydroxymethylbilane synthase (HMBS_1)
   H2O + 4 Porphobilinogen -> 4 H+ + Hydroxymethylbilane + 4 Ammonia  (cytosol)
   Genes: k141_880_7

30. Malolactic enzyme (MALLAC)
   H+ + L-Malate -> CO2 + L-Lactate  (cytosol)
   Genes: k141_815_1

31. 2C-methyl-D-erythritol 2,4 cyclodiphosphate dehydratase (FRDX) (MECDPDH3_syn)
   2-C-methyl-D-erythritol 2,4-cyclodiphosphate + 2 Reduced ferredoxin + H+ -> 2 Oxidized ferredoxin + 1-hydroxy-2-methyl-2-(E)-butenyl 4-diphosphate + H2O  (cytosol)
   Genes: k141_518_17

32. NADH peroxidase (NADHPO), EC 1.11.1.1
   Hydrogen peroxide + H+ + NADH -> 2 H2O + NAD+  (cytosol)
   Genes: k141_554_126 or (k141_802_63 and k141_940_11)

33. NADH oxidase (NOX), EC 1.6.3.1, 1.6.3.3
   H+ + NADH + O2 -> Hydrogen peroxide + NAD+  (cytosol)
   Genes: k141_545_6 or k141_554_126

34. Naphthoate synthase a (NPHSa)
   H+ + O-Succinylbenzoyl-CoA -> 1,4-Dihydroxy-2-naphthoyl-CoA + H2O  (cytosol)
   Genes: k141_610_4

35. Naphthoate synthase b (NPHSb)
   1,4-Dihydroxy-2-naphthoyl-CoA + H2O -> CoA + 1,4-Dihydroxy-2-naphthoate + H+  (cytosol)

36. Pyrodoxine-5-phosphate synthase a (PDX5PSa)
   NAD+ + O-Phospho-4-hydroxy-L-threonine -> 2-Amino-3-oxo-4-phosphonooxybutyrate + H+ + NADH  (cytosol)
   Genes: k141_737_17

37. Pyrodoxine-5-phosphate synthase b (PDX5PSb)
   2-Amino-3-oxo-4-phosphonooxybutyrate + H+ -> 3-Amino-2-oxopropyl phosphate + CO2  (cytosol)

38. Pyrodoxine-5-phosphate synthase c (PDX5PSc)
   3-Amino-2-oxopropyl phosphate + 1-deoxy-D-xylulose 5-phosphate <-> 2 H2O + H+ + Pyridoxine 5'-phosphate + Phosphate  (cytosol)
   Genes: k141_702_18

39. Prenyl transferase (PREN)
   Farnesyl diphosphate + 4 Isopentenyl diphosphate -> All-trans-Heptaprenyl diphosphate + 4 Diphosphate  (cytosol)
   Genes: k141_560_2

40. L-threonine deaminase (THRD_L_1)
   L-Threonine -> 2-Oxobutanoate + H+ + Ammonia  (cytosol)
   Genes: k141_779_1

41. Tryptophan synthase (TRPS3_1)
   C'-(3-Indolyl)-glycerol 3-phosphate -> Glyceraldehyde 3-phosphate + Indole  (cytosol)
   Genes: k141_47_29 and k141_47_35

42. Tryptophan synthase (TRPS2_1)
   Indole + L-Serine <-> H2O + L-Tryptophan  (cytosol)
   Genes: k141_47_29 and k141_47_35

43. Aromatic amino acid aminotransferase phenylalanine (araphe3)
   Indolepyruvate + L-Phenylalanine <-> Phenylpyruvate + L-Tryptophan  (cytosol)
   Genes: k141_919_21

44. Aromatic amino acid aminotransferase phenylalanine (araphe1)
   4-Methyl-2-oxopentanoate + L-Phenylalanine <-> L-Leucine + Phenylpyruvate  (cytosol)
   Genes: k141_919_21

45. Aromatic amino acid aminotransferase tryptophan (aratry1)
   4-Methyl-2-oxopentanoate + L-Tryptophan <-> Indolepyruvate + L-Leucine  (cytosol)
   Genes: k141_919_21

46. Aromatic amino acid aminotransferase tryptophan (aratry2)
   (S)-3-Methyl-2-oxopentanoate + L-Tryptophan <-> L-Isoleucine + Indolepyruvate  (cytosol)
   Genes: k141_919_21

47. Aromatic amino acid aminotransferase phenylalanine (araphe2)
   (S)-3-Methyl-2-oxopentanoate + L-Phenylalanine <-> L-Isoleucine + Phenylpyruvate  (cytosol)
   Genes: k141_919_21

48. Aromatic amino acid aminotransferase tyrosine (aratyr2)
   (S)-3-Methyl-2-oxopentanoate + L-Tyrosine <-> 3-(4-Hydroxyphenyl)pyruvate + L-Isoleucine  (cytosol)
   Genes: k141_919_21

49. Aromatic amino acid aminotransferase tyrosine (aratyr1)
   4-Methyl-2-oxopentanoate + L-Tyrosine <-> 3-(4-Hydroxyphenyl)pyruvate + L-Leucine  (cytosol)
   Genes: k141_919_21

50. Aromatic amino acid aminotransferase tyrosine (aratyr3)
   Phenylpyruvate + L-Tyrosine <-> 3-(4-Hydroxyphenyl)pyruvate + L-Phenylalanine  (cytosol)
   Genes: k141_919_21

51. Aromatic amino acid aminotransferase tyrosine (aratyr4)
   Indolepyruvate + L-Tyrosine <-> 3-(4-Hydroxyphenyl)pyruvate + L-Tryptophan  (cytosol)
   Genes: k141_919_21

52. Glycine oxidoreductase (NADH) (GOR1)
   Glyoxylate + 2 H+ + NADH + Ammonia -> Glycine + H2O + NAD+  (cytosol)
   Genes: k141_606_36

53. Glycine oxidase (GOX)
   Glycine + H2O + O2 -> Glyoxylate + Hydrogen peroxide + H+ + Ammonia  (cytosol)
   Genes: k141_667_25

Genes: k141_530_12, k141_1020_4, k141_1020_5, k141_148_89, k141_554_27, k141_847_212, k141_667_24, k141_629_1, k141_73_1, k141_606_36, k141_135_41, k141_47_33, k141_47_34, k141_386_238, k141_421_1, k141_386_13, k141_1004_5, k141_680_151, k141_754_5, k141_454_15, k141_120_7, k141_6_128, k141_6_130, k141_793_4, k141_932_59, k141_305_1, k141_667_25, k141_554_20, k141_880_7, k141_815_1, k141_518_17, k141_554_126, k141_802_63, k141_940_11, k141_545_6, k141_610_4, k141_737_17, k141_702_18, k141_560_2, k141_779_1, k141_47_29, k141_47_35, k141_919_21